One subsystem of KBase model GCF_000612685.1, a genome-scale metabolic model of Castellaniella defragrans 65Phen: 8 reactions and 10 genes.
The model file names no subsystems; reactions are grouped by the subsystem or pathway that their identifiers have in BiGG, VMH, KEGG or MetaCyc, so a group may be only a fragment of its pathway.

reaction | equation | compartment | EC | gene rule | PMID
NADPH:NAD+ oxidoreductase (B-specific) | NAD + NADPH ⇌ NADH + NADP | cytosol | 1.6.1.1, 1.6.1.2, 1.6.1.3 | (BN940_RS16605 and BN940_RS16610) or BN940_RS16615 | -
ATP:NAD+ 2'-phosphotransferase | ATP + NAD ⇌ NADP + ADP + H+ | cytosol | 2.7.1.23 | BN940_RS06330 | -
L-aspartate:oxygen oxidoreductase | O2 + L-Aspartate → H2O2 + H+ + Iminoaspartate | cytosol | 1.4.3.16 | BN940_RS09930 | -
glycerone phosphate:iminosuccinate alkyltransferase (cyclizing) | Glycerone-phosphate + Iminoaspartate → 2 H2O + Phosphate + Quinolinate | cytosol | 2.5.1.72 | BN940_RS09920 | -
Nicotinate-nucleotide:pyrophosphate phosphoribosyltransferase (carboxylating) | H+ + PRPP + Quinolinate → CO2 + PPi + Nicotinate ribonucleotide | cytosol | 2.4.2.19 | BN940_RS09925 | -
ATP:nicotinamide-nucleotide adenylyltransferase | ATP + Nicotinate ribonucleotide ⇌ PPi + Deamido-NAD | cytosol | 2.7.7.1, 2.7.7.18 | BN940_RS11785 | -
deamido-NAD+:ammonia ligase (AMP-forming) | ATP + NH3 + Deamido-NAD → NAD + PPi + AMP + 2 H+ | cytosol | 6.3.1.5, 6.3.5.1 | BN940_RS03805 | -
Nicotinate D-ribonucleotide:diphosphate phosphoribosyltransferase | PPi + Nicotinate ribonucleotide ⇌ PRPP + Niacin | cytosol | 2.4.2.11 | BN940_RS11730 | -

Genes: BN940_RS09920, BN940_RS09925, BN940_RS11785, BN940_RS16605, BN940_RS16610, BN940_RS16615, BN940_RS11730, BN940_RS06330, BN940_RS09930, BN940_RS03805

Subsystem: Nicotinate and nicotinamide metabolism